BiGGr 562_50216: Reactions with no subsystem (part 1 of 4)
Organism: Escherichia coli (genome 562.50216)
580 reactions and 249 genes.

1. Glycogen synthase (ADPGlc)
   ADP alpha-D-glucoside(2-) -> ADP(3-) + Glycogen + hydron  (cytosol)
   Genes: KMAFMOPC_00729

2. Glycogen phosphorylase
   Glycogen + phosphate -> D-glucopyranose 1-phosphate(2-)  (cytosol)
   Genes: KMAFMOPC_00730 or KMAFMOPC_00740

3. Maltodextrin phosphorylase (maltoheptaose)
   Maltoheptaose + phosphate <-> D-glucopyranose 1-phosphate(2-) + Maltohexaose  (cytosol)
   Genes: KMAFMOPC_00740

4. Maltodextrin phosphorylase (maltohexaose)
   Maltohexaose + phosphate <-> D-glucopyranose 1-phosphate(2-) + Maltopentaose  (cytosol)
   Genes: KMAFMOPC_00740

5. Maltodextrin glucosidase (maltopentaose)
   H2O + Maltopentaose -> D-glucopyranose + Maltotetraose  (cytosol)
   Genes: KMAFMOPC_03742

6. Maltodextrin glucosidase (maltotetraose)
   H2O + Maltotetraose -> D-glucopyranose + Maltotriose  (cytosol)
   Genes: KMAFMOPC_03742

7. Maltodextrin glucosidase (maltotriose)
   H2O + Maltotriose -> D-glucopyranose + maltose  (cytosol)
   Genes: KMAFMOPC_03742

8. Amylomaltase (maltopentaose)
   maltose + Maltopentaose -> D-glucopyranose + Maltohexaose  (cytosol)
   Genes: KMAFMOPC_00741

9. Maltodextrin glucosidase (maltohexaose)
   H2O + Maltohexaose -> D-glucopyranose + Maltopentaose  (cytosol)
   Genes: KMAFMOPC_03742

10. Maltodextrin phosphorylase (maltopentaose)
   Maltopentaose + phosphate <-> D-glucopyranose 1-phosphate(2-) + Maltotetraose  (cytosol)
   Genes: KMAFMOPC_00740

11. Amylomaltase (maltotetraose)
   maltose + Maltotetraose -> D-glucopyranose + Maltopentaose  (cytosol)
   Genes: KMAFMOPC_00741

12. Amylomaltase (maltohexaose)
   maltose + Maltohexaose -> D-glucopyranose + Maltoheptaose  (cytosol)
   Genes: KMAFMOPC_00741

13. Maltodextrin glucosidase (maltoheptaose)
   H2O + Maltoheptaose -> D-glucopyranose + Maltohexaose  (cytosol)
   Genes: KMAFMOPC_03742

14. Amylomaltase (maltotriose)
   maltose + Maltotriose -> D-glucopyranose + Maltotetraose  (cytosol)
   Genes: KMAFMOPC_00741

15. 1,4-alpha-glucan branching enzyme (glycogen -> bglycogen)
   Glycogen -> Branching glycogen  (cytosol)
   Genes: KMAFMOPC_00726

16. Glycogen phosphorylase
   Branching glycogen + phosphate -> D-glucopyranose 1-phosphate(2-)  (cytosol)
   Genes: KMAFMOPC_00740 or KMAFMOPC_00730

17. 1,4-alpha-glucan branching enzyme (glycogen -> bglycogen)
   Branching glycogen -> Glycogen  (cytosol)
   Genes: KMAFMOPC_00727

18. Biomass reaction
   0.000223 (6R)-10-formyltetrahydrofolate(2-) [cytosol] + 0.000223 2-demethylmenaquinol-8 [cytosol] + 2.5e-05 di-mu-sulfido-diiron(2+) [cytosol] + 0.000248 tetra-mu3-sulfido-tetrairon(2+) [cytosol] + 0.000223 5-Methyltetrahydrofolate [cytosol] + 0.000279 acetyl-CoA(4-) [cytosol] + 0.000223 cobamamide [cytosol] + 0.499149 L-alanine [cytosol] + 0.000223 (S)-S-adenosyl-L-methionine [cytosol] + 0.28742 L-argininium(1+) [cytosol] + 0.234232 L-asparagine [cytosol] + 0.234232 L-aspartate(1-) [cytosol] + 75.5522 ATP(4-) [cytosol] + 2e-06 biotinate [cytosol] + 0.004952 calcium(2+) [cytosol] + 0.000223 chorismate(2-) [cytosol] + 0.004952 chloride [cytosol] + 0.002944 Cardiolipin (tetrahexadecanoyl, n-C16:0) [periplasm] + 0.00229 Cardiolipin (tetrahexadec-9-enoyl, n-C16:1) [periplasm] + 0.00118 Cardiolipin (tetraoctadec-11-enoyl, n-C18:1) [periplasm] + 0.000168 coenzyme A(4-) [cytosol] + 2.4e-05 cobalt(2+) [cytosol] + 0.008151 Core oligosaccharide lipid A [extracellular space] + 0.129799 CTP(4-) [cytosol] + 0.000674 copper(2+) [cytosol] + 0.088988 L-cysteine zwitterion [cytosol] + 0.024805 dATP(4-) [cytosol] + 0.025612 dCTP(4-) [cytosol] + 0.025612 dGTP(4-) [cytosol] + 0.024805 dTTP(4-) [cytosol] + 0.000223 enterobactin [cytosol] + 0.000223 FAD [cytosol] + 0.006388 iron(2+) [cytosol] + 0.007428 iron(3+) [cytosol] + 0.255712 L-glutamine [cytosol] + 0.255712 L-glutamate(1-) [cytosol] + 0.595297 glycine [cytosol] + 0.154187 Glycogen [cytosol] + 0.000223 glutathionate(1-) [cytosol] + 0.209121 GTP(4-) [cytosol] + 70.0288 H2O [cytosol] + 0.000223 ferroheme o(2-) [cytosol] + 0.092056 L-histidine zwitterion [cytosol] + 0.282306 L-isoleucine zwitterion [cytosol] + 0.18569 potassium(1+) [cytosol] + 0.437778 L-leucine zwitterion [cytosol] + 3e-06 Lipoate (protein bound) [cytosol] + 0.333448 L-lysinium(1+) [cytosol] + 3.1e-05 malonyl-CoA(5-) [cytosol] + 0.149336 L-methionine [cytosol] + 0.008253 magnesium(2+) [cytosol] + 0.000223 (6R)-5,10-methylenetetrahydrofolate(2-) [cytosol] + 0.000658 manganese(2+) [cytosol] + 7e-06 molybdate [cytosol] + 7e-06 Molybdopterin cytosine dinucleotide [cytosol] + 7e-06 Molybdopterin guanine dinucleotide [cytosol] + 0.000223 menaquinol-8 [cytosol] + 0.001345 Two linked disacharide tripeptide murein units (uncrosslinked, middle of chain) [periplasm] + 0.000605 Two disacharide linked murein units, tripeptide crosslinked tetrapeptide (A2pm->D-ala) (middle of chain) [periplasm] + 0.005381 Two linked disacharide tetrapeptide murein units (uncrosslinked, middle of chain) [periplasm] + 0.005448 Two disacharide linked murein units, tetrapeptide corsslinked tetrapeptide (A2pm->D-ala) (middle of chain) [periplasm] + 0.000673 Three disacharide linked murein units (tetrapeptide crosslinked tetrapeptide (A2pm->D-ala) & tetrapeptide corsslinked tetrapeptide (A2pm->D-ala)) (middle of chain) [periplasm] + 0.001787 NAD(1-) [cytosol] + 4.5e-05 NADH(2-) [cytosol] + 0.000112 NADP(3-) [cytosol] + 0.000335 NADPH(4-) [cytosol] + 0.012379 ammonium [cytosol] + 0.000307 nickel(2+) [cytosol] + 0.044164 1,2-dihexadecanoyl-sn-glycero-3-phosphoethanolamine zwitterion [periplasm] + 0.03435 Phosphatidylethanolamine (dihexadec-9enoyl, n-C16:1) [periplasm] + 0.017704 Phosphatidylethanolamine (dioctadec-11-enoyl, n-C18:1) [periplasm] + 0.010599 Phosphatidylglycerol (dihexadecanoyl, n-C16:0) [periplasm] + 0.008244 Phosphatidylglycerol (dihexadec-9-enoyl, n-C16:1) [periplasm] + 0.004249 Phosphatidylglycerol (dioctadec-11-enoyl, n-C18:1) [periplasm] + 0.180021 L-phenylalanine zwitterion [cytosol] + 0.000223 ferroheme b(2-) [cytosol] + 0.214798 L-proline [cytosol] + 0.03327 1,4-butanediammonium [cytosol] + 0.000223 pyridoxal 5'-phosphate(2-) [cytosol] + 0.000223 ubiquinol-8 [cytosol] + 0.000223 riboflavin [cytosol] + 0.209684 L-serine [cytosol] + 0.000223 siroheme(8-) [cytosol] + 0.004126 sulfate [cytosol] + 0.006744 spermidine(3+) [cytosol] + 9.8e-05 succinyl-CoA(5-) [cytosol] + 0.000223 (6S)-5,6,7,8-tetrahydrofolate(2-) [cytosol] + 0.000223 thiamine(1+) diphosphate(3-) [cytosol] + 0.246506 L-threonine zwitterion [cytosol] + 0.055234 L-tryptophan zwitterion [cytosol] + 0.133993 L-tyrosine [cytosol] + 5.5e-05 ditrans,polycis-undecaprenyl diphosphate(3-) [cytosol] + 0.140101 UTP(4-) [cytosol] + 0.411184 L-valine zwitterion [cytosol] + 0.000324 zinc(2+) [cytosol] -> 75.3772 ADP(3-) [cytosol] + 75.3772 hydron [cytosol] + 75.3732 phosphate [cytosol] + 0.749831 diphosphate(3-) [cytosol]

19. Ribonucleoside-diphosphate reductase (ADP)
   ADP(3-) + Reduced thioredoxin -> dADP(3-) + H2O + Oxidized thioredoxin  (cytosol)
   Genes: (KMAFMOPC_01523 and KMAFMOPC_01859 and KMAFMOPC_01858) or (KMAFMOPC_00337 and KMAFMOPC_01859 and KMAFMOPC_01858)

20. Thioredoxin reductase (NADPH)
   hydron + NADPH(4-) + Oxidized thioredoxin -> NADP(3-) + Reduced thioredoxin  (cytosol)
   Genes: (KMAFMOPC_03256 and KMAFMOPC_00337) or (KMAFMOPC_01523 and KMAFMOPC_03256)

21. Ribonucleoside-diphosphate reductase (CDP)
   CDP(3-) + Reduced thioredoxin -> dCDP(3-) + H2O + Oxidized thioredoxin  (cytosol)
   Genes: (KMAFMOPC_00337 and KMAFMOPC_01859 and KMAFMOPC_01858) or (KMAFMOPC_01523 and KMAFMOPC_01859 and KMAFMOPC_01858)

22. Ribonucleoside-diphosphate reductase (UDP)
   Reduced thioredoxin + UDP(3-) -> dUDP(3-) + H2O + Oxidized thioredoxin  (cytosol)
   Genes: (KMAFMOPC_00337 and KMAFMOPC_01859 and KMAFMOPC_01858) or (KMAFMOPC_01859 and KMAFMOPC_01858 and KMAFMOPC_01523)

23. Phosphoadenylyl-sulfate reductase (thioredoxin)
   3'-phosphonato-5'-adenylyl sulfate(4-) + Reduced thioredoxin -> 2 hydron + adenosine 3',5'-bismonophosphate(4-) + sulfite + Oxidized thioredoxin  (cytosol)
   Genes: (KMAFMOPC_01523 and KMAFMOPC_01369) or (KMAFMOPC_00337 and KMAFMOPC_01369)

24. FMN adenylyltransferase
   ATP(4-) + FMN + hydron -> FAD + diphosphate(3-)  (cytosol)
   Genes: KMAFMOPC_04151

25. Glutamyl-tRNA reductase
   L-Glutamyl-tRNA(Glu) + hydron + NADPH(4-) -> (S)-4-amino-5-oxopentanoic acid + NADP(3-) + TRNA (Glu)  (cytosol)
   Genes: KMAFMOPC_02930

26. Glutamyl-tRNA synthetase
   ATP(4-) + L-glutamate(1-) + TRNA (Glu) -> adenosine 5'-monophosphate(2-) + L-Glutamyl-tRNA(Glu) + diphosphate(3-)  (cytosol)
   Genes: KMAFMOPC_01700

27. glutamate dehydrogenase (NADP)
   L-glutamate(1-) + H2O + NADP(3-) <-> 2-oxoglutarate(2-) + hydron + NADPH(4-) + ammonium  (cytosol)
   Genes: KMAFMOPC_02376 or (KMAFMOPC_00945 and KMAFMOPC_00946)

28. Beta-ketoacyl-ACP synthase
   Acetyl-ACP + hydron + Malonyl-[acyl-carrier protein] -> Acyl carrier protein + Acetoacetyl-ACP + CO2  (cytosol)
   Genes: KMAFMOPC_01771 or KMAFMOPC_03023

29. Acyl-[acyl-carrier-protein] synthetase (n-C14:0)
   Acyl carrier protein + ATP(4-) + tetradecanoate -> adenosine 5'-monophosphate(2-) + Myristoyl-ACP (n-C14:0ACP) + diphosphate(3-)  (cytosol)
   Genes: KMAFMOPC_03024 and KMAFMOPC_01293

30. Endotoxin Synthesis (myristoyl transferase)
   KDO(2)-lipid IV(A) with laurate + Myristoyl-ACP (n-C14:0ACP) -> Acyl carrier protein + (Kdo)2-lipid A(6-) (E. coli)  (cytosol)
   Genes: KMAFMOPC_02279

31. Malonyl-CoA-ACP transacylase
   Acyl carrier protein + malonyl-CoA(5-) <-> coenzyme A(4-) + Malonyl-[acyl-carrier protein]  (cytosol)
   Genes: KMAFMOPC_03024 and KMAFMOPC_03026

32. Malonyl-ACP decarboxylase
   hydron + Malonyl-[acyl-carrier protein] -> Acetyl-ACP + CO2  (cytosol)
   Genes: KMAFMOPC_01771

33. Acetyl-CoA ACP transacylase
   Acyl carrier protein + acetyl-CoA(4-) <-> Acetyl-ACP + coenzyme A(4-)  (cytosol)
   Genes: KMAFMOPC_03024 and KMAFMOPC_03027

34. Acyl-carrier protein synthase
   Apoprotein + coenzyme A(4-) -> Acyl carrier protein + hydron + adenosine 3',5'-bismonophosphate(4-)  (cytosol)
   Genes: KMAFMOPC_01542 or KMAFMOPC_00685

35. Acyl-[acyl-carrier-protein] synthetase  (n-C14:1)
   Acyl carrier protein + ATP(4-) + myristoleate -> adenosine 5'-monophosphate(2-) + diphosphate(3-) + Cis-tetradec-7-enoyl-[acyl-carrier protein] (n-C14:1)  (cytosol)
   Genes: KMAFMOPC_03024 and KMAFMOPC_01293

36. 3-oxoacyl-[acyl-carrier-protein] synthase (n-C16:1)
   hydron + Malonyl-[acyl-carrier protein] + Cis-tetradec-7-enoyl-[acyl-carrier protein] (n-C14:1) -> 3-oxo-cis-palm-9-eoyl-[acyl-carrier protein] + Acyl carrier protein + CO2  (cytosol)
   Genes: KMAFMOPC_01771

37. 3-oxoacyl-[acyl-carrier-protein] reductase (n-C16:1)
   3-oxo-cis-palm-9-eoyl-[acyl-carrier protein] + hydron + NADPH(4-) -> (R)-3-hydroxy-cis-palm-9-eoyl-[acyl-carrier protein] + NADP(3-)  (cytosol)
   Genes: KMAFMOPC_03025

38. 3-hydroxyacyl-[acyl-carrier-protein] dehydratase (n-C16:1)
   (R)-3-hydroxy-cis-palm-9-eoyl-[acyl-carrier protein] -> H2O + Trans-3-cis-9-palmitoleoyl-[acyl-carrier protein]  (cytosol)
   Genes: KMAFMOPC_03188 or KMAFMOPC_04001

39. Enoyl-[acyl-carrier-protein] reductase (NADH) (n-C16:1)
   hydron + NADH(2-) + Trans-3-cis-9-palmitoleoyl-[acyl-carrier protein] -> Cis-hexadec-9-enoyl-[acyl-carrier protein] (n-C16:1) + NAD(1-)  (cytosol)
   Genes: KMAFMOPC_02845

40. Endotoxin Synthesis (palmitoleoyl ACP)
   Cis-hexadec-9-enoyl-[acyl-carrier protein] (n-C16:1) + (KDO)2-lipid IVA(6-) -> Acyl carrier protein + KDO(2)-lipid IV(A) with palmitoleoyl  (cytosol)
   Genes: KMAFMOPC_01720

41. Acyl-[acyl-carrier-protein] synthetase  (n-C16:0)
   Acyl carrier protein + ATP(4-) + hexadecanoate -> adenosine 5'-monophosphate(2-) + Palmitoyl-ACP (n-C16:0ACP) + diphosphate(3-)  (cytosol)
   Genes: KMAFMOPC_03024 and KMAFMOPC_01293

42. Glycerol-3-phosphate acyltransferase (C16:0)
   sn-glycerol 3-phosphate(2-) + Palmitoyl-ACP (n-C16:0ACP) -> 1-palmitoyl-sn-glycerol 3-phosphate(2-) + Acyl carrier protein  (cytosol)
   Genes: KMAFMOPC_03024 and KMAFMOPC_00071

43. 1-hexadecanoyl-sn-glycerol 3-phosphate O-acyltransferase (n-C16:0)
   1-palmitoyl-sn-glycerol 3-phosphate(2-) + Palmitoyl-ACP (n-C16:0ACP) -> Acyl carrier protein + 1,2-dihexadecanoyl-sn-glycerol-3-phosphate(2-)  (cytosol)
   Genes: KMAFMOPC_01143

44. Acyl-[acyl-carrier-protein] synthetase  (n-C16:1)
   Acyl carrier protein + ATP(4-) + palmitoleate -> adenosine 5'-monophosphate(2-) + Cis-hexadec-9-enoyl-[acyl-carrier protein] (n-C16:1) + diphosphate(3-)  (cytosol)
   Genes: KMAFMOPC_01293 and KMAFMOPC_03024

45. 3-oxoacyl-[acyl-carrier-protein] synthase (n-C18:1)
   hydron + Cis-hexadec-9-enoyl-[acyl-carrier protein] (n-C16:1) + Malonyl-[acyl-carrier protein] -> 3-oxo-cis-vacc-11-enoyl-[acyl-carrier protein] + Acyl carrier protein + CO2  (cytosol)
   Genes: KMAFMOPC_03023

46. 3-oxoacyl-[acyl-carrier-protein] reductase (n-C18:1)
   3-oxo-cis-vacc-11-enoyl-[acyl-carrier protein] + hydron + NADPH(4-) -> (R)-3-hydroxy-cis-vacc-11-enoyl-[acyl-carrier protein] + NADP(3-)  (cytosol)
   Genes: KMAFMOPC_03025

47. 3-hydroxyacyl-[acyl-carrier-protein] dehydratase (n-C18:1)
   (R)-3-hydroxy-cis-vacc-11-enoyl-[acyl-carrier protein] -> H2O + Trans-3-cis-11-vacceoyl-[acyl-carrier protein]  (cytosol)
   Genes: KMAFMOPC_03188 or KMAFMOPC_04001

48. Enoyl-[acyl-carrier-protein] reductase (NADH) (n-C18:1)
   hydron + NADH(2-) + Trans-3-cis-11-vacceoyl-[acyl-carrier protein] -> NAD(1-) + Cis-octadec-11-enoyl-[acyl-carrier protein] (n-C18:1)  (cytosol)
   Genes: KMAFMOPC_02845

49. Glycerol-3-phosphate acyltransferase (C18:1)
   sn-glycerol 3-phosphate(2-) + Cis-octadec-11-enoyl-[acyl-carrier protein] (n-C18:1) -> 1-octadec-11-enoyl-sn-glycerol 3-phosphate + Acyl carrier protein  (cytosol)
   Genes: KMAFMOPC_03024 and KMAFMOPC_00071

50. 1-octadec-7-enoyl-sn-glycerol 3-phosphate O-acyltransferase (n-C18:1)
   1-octadec-11-enoyl-sn-glycerol 3-phosphate + Cis-octadec-11-enoyl-[acyl-carrier protein] (n-C18:1) -> Acyl carrier protein + 1,2-dioctadec-11-enoyl-sn-glycerol 3-phosphate  (cytosol)
   Genes: KMAFMOPC_01143

51. UDP-N-acetylglucosamine acyltransferase
   (R)-3-Hydroxytetradecanoyl-[acyl-carrier protein] + UDP-N-acetyl-alpha-D-glucosamine(2-) <-> Acyl carrier protein + UDP-3-O-[(3R)-3-hydroxytetradecanoyl]-N-acetylglucosamine(2-)  (cytosol)
   Genes: KMAFMOPC_03024 and KMAFMOPC_04000

52. Acyl-[acyl-carrier-protein] synthetase  (n-C18:1)
   Acyl carrier protein + ATP(4-) + oleate -> adenosine 5'-monophosphate(2-) + Cis-octadec-11-enoyl-[acyl-carrier protein] (n-C18:1) + diphosphate(3-)  (cytosol)
   Genes: KMAFMOPC_03024 and KMAFMOPC_01293

53. Acyl-(acyl carrier protein):phosphate acyltransferase (C18:1)
   hydron + Cis-octadec-11-enoyl-[acyl-carrier protein] (n-C18:1) + phosphate -> Acyl carrier protein + Octadecanoyl-phosphate (n-C18:1)  (cytosol)
   Genes: KMAFMOPC_03024 and KMAFMOPC_03028

54. Acyl-[acyl-carrier-protein] synthetase  (n-C10:0)
   Acyl carrier protein + ATP(4-) + decanoate -> adenosine 5'-monophosphate(2-) + Decanoyl-ACP (n-C10:0ACP) + diphosphate(3-)  (cytosol)
   Genes: KMAFMOPC_03024 and KMAFMOPC_01293

55. 3-oxoacyl-[acyl-carrier-protein] synthase (n-C12:0)
   Decanoyl-ACP (n-C10:0ACP) + hydron + Malonyl-[acyl-carrier protein] -> 3-Oxododecanoyl-[acyl-carrier protein] + Acyl carrier protein + CO2  (cytosol)
   Genes: KMAFMOPC_03023 or KMAFMOPC_01771

56. 3-oxoacyl-[acyl-carrier-protein] reductase (n-C12:0)
   3-Oxododecanoyl-[acyl-carrier protein] + hydron + NADPH(4-) <-> (R)-3-Hydroxydodecanoyl-[acyl-carrier protein] + NADP(3-)  (cytosol)
   Genes: KMAFMOPC_03025

57. 3-hydroxyacyl-[acyl-carrier-protein] dehydratase (n-C12:0)
   (R)-3-Hydroxydodecanoyl-[acyl-carrier protein] -> H2O + Trans-Dodec-2-enoyl-[acyl-carrier protein]  (cytosol)
   Genes: KMAFMOPC_04001 or KMAFMOPC_03188

58. Enoyl-[acyl-carrier-protein] reductase (NADPH) (n-C12:0)
   hydron + NADPH(4-) + Trans-Dodec-2-enoyl-[acyl-carrier protein] -> Dodecanoyl-ACP (n-C12:0ACP) + NADP(3-)  (cytosol)
   Genes: KMAFMOPC_02845

59. Endotoxin Synthesis (lauroyl transferase)
   Dodecanoyl-ACP (n-C12:0ACP) + (KDO)2-lipid IVA(6-) -> Acyl carrier protein + KDO(2)-lipid IV(A) with laurate  (cytosol)
   Genes: KMAFMOPC_03063

60. Acyl-[acyl-carrier-protein] synthetase  (n-C8:0)
   Acyl carrier protein + ATP(4-) + octanoate -> adenosine 5'-monophosphate(2-) + Octanoyl-ACP (n-C8:0ACP) + diphosphate(3-)  (cytosol)
   Genes: KMAFMOPC_03024 and KMAFMOPC_01293

61. 3-oxoacyl-[acyl-carrier-protein] synthase (n-C10:0)
   hydron + Malonyl-[acyl-carrier protein] + Octanoyl-ACP (n-C8:0ACP) -> 3-Oxodecanoyl-[acyl-carrier protein] + Acyl carrier protein + CO2  (cytosol)
   Genes: KMAFMOPC_01771 or KMAFMOPC_03023

62. 3-oxoacyl-[acyl-carrier-protein] reductase (n-C10:0)
   3-Oxodecanoyl-[acyl-carrier protein] + hydron + NADPH(4-) <-> (R)-3-Hydroxydecanoyl-[acyl-carrier protein] + NADP(3-)  (cytosol)
   Genes: KMAFMOPC_03025

63. 3-hydroxyacyl-[acyl-carrier-protein] dehydratase (n-C10:0)
   (R)-3-Hydroxydecanoyl-[acyl-carrier protein] -> H2O + Trans-Dec-2-enoyl-[acyl-carrier protein]  (cytosol)
   Genes: KMAFMOPC_03188 or KMAFMOPC_04001

64. Trans-2-decenoyl-ACP isomerase
   Trans-Dec-2-enoyl-[acyl-carrier protein] <-> Cis-dec-3-enoyl-[acyl-carrier protein] (n-C10:1)  (cytosol)
   Genes: KMAFMOPC_03188

65. 3-oxoacyl-[acyl-carrier-protein] synthase (n-C12:1)
   Cis-dec-3-enoyl-[acyl-carrier protein] (n-C10:1) + hydron + Malonyl-[acyl-carrier protein] -> 3-oxo-cis-dodec-5-enoyl-[acyl-carrier protein] + Acyl carrier protein + CO2  (cytosol)
   Genes: KMAFMOPC_01771

66. 3-oxoacyl-[acyl-carrier-protein] reductase (n-C12:1)
   3-oxo-cis-dodec-5-enoyl-[acyl-carrier protein] + hydron + NADPH(4-) -> (R)-3-hydroxy-cis-dodec-5-enoyl-[acyl-carrier protein] + NADP(3-)  (cytosol)
   Genes: KMAFMOPC_03025

67. 3-hydroxyacyl-[acyl-carrier-protein] dehydratase (n-C12:1)
   (R)-3-hydroxy-cis-dodec-5-enoyl-[acyl-carrier protein] -> H2O + Trans-3-cis-5-dodecenoyl-[acyl-carrier protein]  (cytosol)
   Genes: KMAFMOPC_03188 or KMAFMOPC_04001

68. Enoyl-[acyl-carrier-protein] reductase (NADPH) (n-C12:1)
   hydron + NADPH(4-) + Trans-3-cis-5-dodecenoyl-[acyl-carrier protein] -> Cis-dodec-5-enoyl-[acyl-carrier protein] (n-C12:1) + NADP(3-)  (cytosol)
   Genes: KMAFMOPC_02845

69. 3-oxoacyl-[acyl-carrier-protein] synthase (n-C14:1)
   Cis-dodec-5-enoyl-[acyl-carrier protein] (n-C12:1) + hydron + Malonyl-[acyl-carrier protein] -> 3-oxo-cis-myristol-7-eoyl-[acyl-carrier protein] + Acyl carrier protein + CO2  (cytosol)
   Genes: KMAFMOPC_01771

70. 3-oxoacyl-[acyl-carrier-protein] reductase (n-C14:1)
   3-oxo-cis-myristol-7-eoyl-[acyl-carrier protein] + hydron + NADPH(4-) -> (R)-3-hydroxy-cis-myristol-7-eoyl-[acyl-carrier protein] + NADP(3-)  (cytosol)
   Genes: KMAFMOPC_03025

71. 3-hydroxyacyl-[acyl-carrier-protein] dehydratase (n-C14:1)
   (R)-3-hydroxy-cis-myristol-7-eoyl-[acyl-carrier protein] -> H2O + Trans-3-cis-7-myristoleoyl-[acyl-carrier protein]  (cytosol)
   Genes: KMAFMOPC_03188 or KMAFMOPC_04001

72. Enoyl-[acyl-carrier-protein] reductase (NADPH) (n-C14:1)
   hydron + NADPH(4-) + Trans-3-cis-7-myristoleoyl-[acyl-carrier protein] -> NADP(3-) + Cis-tetradec-7-enoyl-[acyl-carrier protein] (n-C14:1)  (cytosol)
   Genes: KMAFMOPC_02845

73. Glycerol-3-phosphate acyltransferase (C14:1)
   sn-glycerol 3-phosphate(2-) + Cis-tetradec-7-enoyl-[acyl-carrier protein] (n-C14:1) -> 1-tetradec-7-enoyl-sn-glycerol 3-phosphate + Acyl carrier protein  (cytosol)
   Genes: KMAFMOPC_03024 and KMAFMOPC_00071

74. 1-tetradec-7-enoyl-sn-glycerol 3-phosphate O-acyltransferase (n-C14:1)
   1-tetradec-7-enoyl-sn-glycerol 3-phosphate + Cis-tetradec-7-enoyl-[acyl-carrier protein] (n-C14:1) -> Acyl carrier protein + 1,2-ditetradec-7-enoyl-sn-glycerol 3-phosphate  (cytosol)
   Genes: KMAFMOPC_01143

75. Acyl-[acyl-carrier-protein] synthetase  (n-C18:0)
   Acyl carrier protein + ATP(4-) + octadecanoate -> adenosine 5'-monophosphate(2-) + Octadecanoyl-ACP (n-C18:0ACP) + diphosphate(3-)  (cytosol)
   Genes: KMAFMOPC_03024 and KMAFMOPC_01293

76. Glycerol-3-phosphate acyltransferase (C18:0)
   sn-glycerol 3-phosphate(2-) + Octadecanoyl-ACP (n-C18:0ACP) -> 1-stearoyl-sn-glycero-3-phosphate(2-) + Acyl carrier protein  (cytosol)
   Genes: KMAFMOPC_03024 and KMAFMOPC_00071

77. 1-octadecanoyl-sn-glycerol 3-phosphate O-acyltransferase (n-C18:0)
   1-stearoyl-sn-glycero-3-phosphate(2-) + Octadecanoyl-ACP (n-C18:0ACP) -> Acyl carrier protein + 1,2-dioctadecanoyl-sn-glycerol 3-phosphate  (cytosol)
   Genes: KMAFMOPC_01143

78. Acyl-[acyl-carrier-protein] synthetase  (n-C12:0)
   Acyl carrier protein + ATP(4-) + dodecanoate -> adenosine 5'-monophosphate(2-) + Dodecanoyl-ACP (n-C12:0ACP) + diphosphate(3-)  (cytosol)
   Genes: KMAFMOPC_03024 and KMAFMOPC_01293

79. 1-tetradecanoyl-sn-glycerol 3-phosphate O-acyltransferase (n-C12:0)
   1-lauroyl-sn-glycerol 3-phosphate(2-) + Dodecanoyl-ACP (n-C12:0ACP) -> Acyl carrier protein + 1,2-didodecanoyl-sn-glycerol 3-phosphate  (cytosol)
   Genes: KMAFMOPC_01143

80. Phosphatidate phosphatase (n-C12:0)
   H2O + 1,2-didodecanoyl-sn-glycerol 3-phosphate -> 1,2-dilauroyl-sn-glycerol + phosphate  (cytosol)
   Genes: KMAFMOPC_02856

81. Diacylglycerol kinase (n-C12:0)
   1,2-dilauroyl-sn-glycerol + ATP(4-) -> ADP(3-) + hydron + 1,2-didodecanoyl-sn-glycerol 3-phosphate  (cytosol)
   Genes: KMAFMOPC_00070

82. CDP-diacylglycerol synthetase (n-C12:0)
   CTP(4-) + hydron + 1,2-didodecanoyl-sn-glycerol 3-phosphate -> CDP-1,2-didodecanoylglycerol + diphosphate(3-)  (cytosol)
   Genes: KMAFMOPC_04006

83. Phosphatidylglycerol synthase (n-C12:0)
   CDP-1,2-didodecanoylglycerol + sn-glycerol 3-phosphate(2-) -> cytidine 5'-monophosphate(2-) + hydron + Phosphatidylglycerophosphate (didodecanoyl, n-C12:0)  (cytosol)
   Genes: KMAFMOPC_02197

84. Phosphatidylglycerol phosphate phosphatase (n-C14:0)
   H2O + Phosphatidylglycerophosphate (didodecanoyl, n-C12:0) -> Phosphatidylglycerol (didodecanoyl, n-C12:0) + phosphate  (cytosol)
   Genes: KMAFMOPC_03727 or KMAFMOPC_02856

85. Lysophospholipase L2 (acyltransferase, 2-acyl-glycerophosphoglycerol, n-C12:0)
   2-Acyl-sn-glycero-3-phosphoglycerol (n-C12:0) + Phosphatidylglycerol (didodecanoyl, n-C12:0) -> Acyl phosphatidylglycerol (n-C12:0) + sn-glycero-3-phosphoglycerol(1-)  (cytosol)
   Genes: KMAFMOPC_00293

86. Lysophospholipase L2 (acyltransferase, 2-acyl-glycerophosphoethanolamine, n-C12:0)
   2-Acyl-sn-glycero-3-phosphoethanolamine (n-C12:0) + Phosphatidylglycerol (didodecanoyl, n-C12:0) -> Acyl phosphatidylglycerol (n-C12:0) + glycerophosphatidylethanolamine  (cytosol)
   Genes: KMAFMOPC_00293

87. FAD reductase
   FAD + hydron + NADH(2-) -> FADH2(2-) + NAD(1-)  (cytosol)
   Genes: KMAFMOPC_00276

88. Fe(III) reduction
   FADH2(2-) + 2 iron(3+) -> FAD + 2 iron(2+) + 2 hydron  (cytosol)
   Genes: KMAFMOPC_00276

89. Sirohydrochlorin ferrochelatase
   iron(2+) + Sirohydrochlorin -> 3 hydron + siroheme(8-)  (cytosol)
   Genes: KMAFMOPC_00788

90. FMN reductase
   FMN + hydron + NADPH(4-) -> FMNH2(2-) + NADP(3-)  (cytosol)
   Genes: KMAFMOPC_00276 or KMAFMOPC_03205 or (KMAFMOPC_01367 and KMAFMOPC_01368)

91. FMNH2-dependent monooxygenase
   FMNH2(2-) + isethionate + dioxygen -> FMN + (Z)-1,2-ethenediol + H2O + hydron + sulfite  (cytosol)
   Genes: KMAFMOPC_03207

92. Acid phosphatase (FMN)
   FMN + H2O -> phosphate + riboflavin  (cytosol)
   Genes: KMAFMOPC_00305 or KMAFMOPC_03699 or KMAFMOPC_03304

93. Riboflavin kinase
   ATP(4-) + riboflavin -> ADP(3-) + FMN + hydron  (cytosol)
   Genes: KMAFMOPC_04151

94. FMN reductase
   FMN + hydron + NADH(2-) -> FMNH2(2-) + NAD(1-)  (cytosol)
   Genes: KMAFMOPC_03205 or KMAFMOPC_00276

95. FMNH2-dependent monooxygenase (ethanesulfonate)
   ethanesulfonate + FMNH2(2-) + dioxygen -> acetaldehyde + FMN + H2O + hydron + sulfite  (cytosol)
   Genes: KMAFMOPC_03207

96. 5,10-methylenetetrahydrofolate reductase (NADH)
   2 hydron + (6R)-5,10-methylenetetrahydrofolate(2-) + NADH(2-) -> 5-Methyltetrahydrofolate + NAD(1-)  (cytosol)
   Genes: KMAFMOPC_00174

97. Methionine synthase
   5-Methyltetrahydrofolate + L-homocysteine zwitterion -> hydron + L-methionine + (6S)-5,6,7,8-tetrahydrofolate(2-)  (cytosol)
   Genes: KMAFMOPC_00097 or KMAFMOPC_00289

98. Beta-ketoacyl-ACP synthase (2)
   acetyl-CoA(4-) + hydron + Malonyl-[acyl-carrier protein] -> Acetoacetyl-ACP + CO2 + coenzyme A(4-)  (cytosol)
   Genes: KMAFMOPC_03027

99. 3-oxoacyl-[acyl-carrier-protein] reductase (n-C4:0)
   Acetoacetyl-ACP + hydron + NADPH(4-) <-> (3R)-3-Hydroxyacyl-[acyl-carrier protein] + NADP(3-)  (cytosol)
   Genes: KMAFMOPC_03025

100. 3-hydroxyacyl-[acyl-carrier-protein] dehydratase (n-C4:0)
   (3R)-3-Hydroxyacyl-[acyl-carrier protein] -> But-2-enoyl-[acyl-carrier protein] + H2O  (cytosol)
   Genes: KMAFMOPC_03188 or KMAFMOPC_04001

101. Enoyl-[acyl-carrier-protein] reductase (NADPH) (n-C4:0)
   But-2-enoyl-[acyl-carrier protein] + hydron + NADPH(4-) -> Butyryl-ACP (n-C4:0ACP) + NADP(3-)  (cytosol)
   Genes: KMAFMOPC_02845

102. 3-oxoacyl-[acyl-carrier-protein] synthase (n-C6:0)
   Butyryl-ACP (n-C4:0ACP) + hydron + Malonyl-[acyl-carrier protein] -> 3-Oxohexanoyl-[acyl-carrier protein] + Acyl carrier protein + CO2  (cytosol)
   Genes: KMAFMOPC_03023 or KMAFMOPC_01771

103. 3-oxoacyl-[acyl-carrier-protein] reductase (n-C6:0)
   3-Oxohexanoyl-[acyl-carrier protein] + hydron + NADPH(4-) <-> (R)-3-Hydroxyhexanoyl-[acyl-carrier protein] + NADP(3-)  (cytosol)
   Genes: KMAFMOPC_03025

104. 3-hydroxyacyl-[acyl-carrier-protein] dehydratase (n-C6:0)
   (R)-3-Hydroxyhexanoyl-[acyl-carrier protein] -> H2O + Trans-Hex-2-enoyl-[acyl-carrier protein]  (cytosol)
   Genes: KMAFMOPC_03188 or KMAFMOPC_04001

105. Enoyl-[acyl-carrier-protein] reductase (NADPH) (n-C6:0)
   hydron + NADPH(4-) + Trans-Hex-2-enoyl-[acyl-carrier protein] -> Hexanoyl-ACP (n-C6:0ACP) + NADP(3-)  (cytosol)
   Genes: KMAFMOPC_02845

106. 3-oxoacyl-[acyl-carrier-protein] synthase (n-C8:0)
   hydron + Hexanoyl-ACP (n-C6:0ACP) + Malonyl-[acyl-carrier protein] -> 3-Oxooctanoyl-[acyl-carrier protein] + Acyl carrier protein + CO2  (cytosol)
   Genes: KMAFMOPC_01771 or KMAFMOPC_03023

107. 3-oxoacyl-[acyl-carrier-protein] reductase (n-C8:0)
   3-Oxooctanoyl-[acyl-carrier protein] + hydron + NADPH(4-) <-> (R)-3-Hydroxyoctanoyl-[acyl-carrier protein] + NADP(3-)  (cytosol)
   Genes: KMAFMOPC_03025

108. 3-hydroxyacyl-[acyl-carrier-protein] dehydratase (n-C8:0)
   (R)-3-Hydroxyoctanoyl-[acyl-carrier protein] -> H2O + Trans-Oct-2-enoyl-[acyl-carrier protein]  (cytosol)
   Genes: KMAFMOPC_03188 or KMAFMOPC_04001

109. Enoyl-[acyl-carrier-protein] reductase (NADPH) (n-C8:0)
   hydron + NADPH(4-) + Trans-Oct-2-enoyl-[acyl-carrier protein] -> NADP(3-) + Octanoyl-ACP (n-C8:0ACP)  (cytosol)
   Genes: KMAFMOPC_02845

110. Fatty-acyl-ACP hydrolase
   H2O + Octanoyl-ACP (n-C8:0ACP) -> Acyl carrier protein + hydron + octanoate  (cytosol)
   Genes: KMAFMOPC_03741

111. CDP-diacylglycerol synthetase (n-C16:1)
   CTP(4-) + hydron + 1,2-dihexadec-9-enoyl-sn-glycerol 3-phosphate -> CDP-1,2-dihexadec-9-enoylglycerol + diphosphate(3-)  (cytosol)
   Genes: KMAFMOPC_04006

112. CDP-Diacylglycerol pyrophostatase (n-C16:1)
   CDP-1,2-dihexadec-9-enoylglycerol + H2O -> cytidine 5'-monophosphate(2-) + 2 hydron + 1,2-dihexadec-9-enoyl-sn-glycerol 3-phosphate  (cytosol)
   Genes: KMAFMOPC_00197

113. Phosphatidate phosphatase (n-C16:1)
   H2O + 1,2-dihexadec-9-enoyl-sn-glycerol 3-phosphate -> 1,2-di-palmitoleoyl-2-sn-glycerol + phosphate  (cytosol)
   Genes: KMAFMOPC_02856

114. Diacylglycerol kinase (n-C16:1)
   1,2-di-palmitoleoyl-2-sn-glycerol + ATP(4-) -> ADP(3-) + hydron + 1,2-dihexadec-9-enoyl-sn-glycerol 3-phosphate  (cytosol)
   Genes: KMAFMOPC_00070

115. Ribonucleoside-diphosphate reductase (ADP) (glutaredoxin)
   ADP(3-) + Glutaredoxin (reduced) -> dADP(3-) + Glutaredoxin (oxidized) + H2O  (cytosol)
   Genes: (KMAFMOPC_01461 and KMAFMOPC_01460 and KMAFMOPC_03053) or (KMAFMOPC_01461 and KMAFMOPC_01460 and KMAFMOPC_00508) or (KMAFMOPC_03299 and KMAFMOPC_01461 and KMAFMOPC_01460) or (KMAFMOPC_01461 and KMAFMOPC_01460 and KMAFMOPC_02490)

116. Glutaredoxin reductase
   Glutaredoxin (oxidized) + 2 glutathionate(1-) -> Glutaredoxin (reduced) + glutathione disulfide(2-)  (cytosol)
   Genes: KMAFMOPC_03053 or KMAFMOPC_00508 or KMAFMOPC_02490 or KMAFMOPC_03299

117. Ribonucleoside-diphosphate reductase (CDP) (glutaredoxin)
   CDP(3-) + Glutaredoxin (reduced) -> dCDP(3-) + Glutaredoxin (oxidized) + H2O  (cytosol)
   Genes: (KMAFMOPC_03299 and KMAFMOPC_01461 and KMAFMOPC_01460) or (KMAFMOPC_01461 and KMAFMOPC_01460 and KMAFMOPC_00508) or (KMAFMOPC_01461 and KMAFMOPC_01460 and KMAFMOPC_03053) or (KMAFMOPC_01461 and KMAFMOPC_01460 and KMAFMOPC_02490)

118. Ribonucleoside-diphosphate reductase (UDP) (glutaredoxin)
   Glutaredoxin (reduced) + UDP(3-) -> dUDP(3-) + Glutaredoxin (oxidized) + H2O  (cytosol)
   Genes: (KMAFMOPC_03299 and KMAFMOPC_01461 and KMAFMOPC_01460) or (KMAFMOPC_01461 and KMAFMOPC_01460 and KMAFMOPC_00508) or (KMAFMOPC_01461 and KMAFMOPC_01460 and KMAFMOPC_02490) or (KMAFMOPC_01461 and KMAFMOPC_01460 and KMAFMOPC_03053)

119. Phosphoadenylyl-sulfate reductase (glutaredoxin)
   Glutaredoxin (reduced) + 3'-phosphonato-5'-adenylyl sulfate(4-) -> Glutaredoxin (oxidized) + 2 hydron + adenosine 3',5'-bismonophosphate(4-) + sulfite  (cytosol)
   Genes: (KMAFMOPC_00508 and KMAFMOPC_01369) or (KMAFMOPC_03299 and KMAFMOPC_01369) or (KMAFMOPC_03053 and KMAFMOPC_01369) or (KMAFMOPC_02490 and KMAFMOPC_01369)

120. CDP-diacylglycerol synthetase (n-C18:1)
   CTP(4-) + hydron + 1,2-dioctadec-11-enoyl-sn-glycerol 3-phosphate -> CDP-1,2-dioctadec-11-enoylglycerol + diphosphate(3-)  (cytosol)
   Genes: KMAFMOPC_04006

121. CDP-Diacylglycerol pyrophostatase (n-C18:1)
   CDP-1,2-dioctadec-11-enoylglycerol + H2O -> cytidine 5'-monophosphate(2-) + 2 hydron + 1,2-dioctadec-11-enoyl-sn-glycerol 3-phosphate  (cytosol)
   Genes: KMAFMOPC_00197

122. Phosphatidate phosphatase (n-C18:1)
   H2O + 1,2-dioctadec-11-enoyl-sn-glycerol 3-phosphate -> 1,2-di-[(11Z)-octadecenoyl]glycerol + phosphate  (cytosol)
   Genes: KMAFMOPC_02856

123. Diacylglycerol kinase (n-C18:1)
   1,2-di-[(11Z)-octadecenoyl]glycerol + ATP(4-) -> ADP(3-) + hydron + 1,2-dioctadec-11-enoyl-sn-glycerol 3-phosphate  (cytosol)
   Genes: KMAFMOPC_00070

124. Enoyl-[acyl-carrier-protein] reductase (NADH) (n-C14:1)
   hydron + NADH(2-) + Trans-3-cis-7-myristoleoyl-[acyl-carrier protein] -> NAD(1-) + Cis-tetradec-7-enoyl-[acyl-carrier protein] (n-C14:1)  (cytosol)
   Genes: KMAFMOPC_02845

125. Fatty-acyl-ACP hydrolase
   H2O + Cis-tetradec-7-enoyl-[acyl-carrier protein] (n-C14:1) -> Acyl carrier protein + hydron + myristoleate  (cytosol)
   Genes: KMAFMOPC_03741

126. Enoyl-[acyl-carrier-protein] reductase (NADPH) (n-C18:1)
   hydron + NADPH(4-) + Trans-3-cis-11-vacceoyl-[acyl-carrier protein] -> NADP(3-) + Cis-octadec-11-enoyl-[acyl-carrier protein] (n-C18:1)  (cytosol)
   Genes: KMAFMOPC_02845

127. 3-oxoacyl-[acyl-carrier-protein] reductase (n-C14:0)
   3-Oxotetradecanoyl-[acyl-carrier protein] + hydron + NADPH(4-) <-> (R)-3-Hydroxytetradecanoyl-[acyl-carrier protein] + NADP(3-)  (cytosol)
   Genes: KMAFMOPC_03025

128. UDP-3-O-(3-hydroxymyristoyl)glucosamine acyltransferase
   (R)-3-Hydroxytetradecanoyl-[acyl-carrier protein] + UDP-3-O-[(3R)-3-hydroxytetradecanoyl]-alpha-D-glucosamine(1-) -> Acyl carrier protein + hydron + UDP-2,3-bis(3-hydroxytetradecanoyl)glucosamine  (cytosol)
   Genes: KMAFMOPC_04002

129. UDP-sugar hydrolase
   H2O + UDP-2,3-bis(3-hydroxytetradecanoyl)glucosamine -> 2 hydron + lipid X(2-) + uridine 5'-monophosphate(2-)  (cytosol)
   Genes: KMAFMOPC_03622

130. CDP-diacylglycerol synthetase (n-C14:0)
   CTP(4-) + hydron + 1,2-dimyrsitoylphosphatidate(2-) -> CDP-1,2-ditetradecanoylglycerol + diphosphate(3-)  (cytosol)
   Genes: KMAFMOPC_04006

131. Phosphatidylserine syntase (n-C14:0)
   CDP-1,2-ditetradecanoylglycerol + L-serine -> cytidine 5'-monophosphate(2-) + hydron + Phosphatidylserine (ditetradecanoyl, n-C14:0)  (cytosol)
   Genes: KMAFMOPC_01520

132. Phosphatidylserine decarboxylase (n-C14:0)
   hydron + Phosphatidylserine (ditetradecanoyl, n-C14:0) -> CO2 + Phosphatidylethanolamine (ditetradecanoyl, n-C14:0)  (cytosol)
   Genes: KMAFMOPC_04402

133. CDP-diacylglycerol synthetase (n-C18:0)
   CTP(4-) + hydron + 1,2-dioctadecanoyl-sn-glycerol 3-phosphate -> CDP-1,2-dioctadecanoylglycerol + diphosphate(3-)  (cytosol)
   Genes: KMAFMOPC_04006

134. Phosphatidylglycerol synthase (n-C18:0)
   CDP-1,2-dioctadecanoylglycerol + sn-glycerol 3-phosphate(2-) -> cytidine 5'-monophosphate(2-) + hydron + Phosphatidylglycerophosphate (dioctadecanoyl, n-C18:0)  (cytosol)
   Genes: KMAFMOPC_02197

135. Phosphatidylglycerol phosphate phosphatase (n-C18:0)
   H2O + Phosphatidylglycerophosphate (dioctadecanoyl, n-C18:0) -> Phosphatidylglycerol (dioctadecanoyl, n-C18:0) + phosphate  (cytosol)
   Genes: KMAFMOPC_03727 or KMAFMOPC_02856

136. Lysophospholipase L2 (acyltransferase, 2-acyl-glycerophosphoglycerol, n-C18:0)
   2-Acyl-sn-glycero-3-phosphoglycerol (n-C18:0) + Phosphatidylglycerol (dioctadecanoyl, n-C18:0) -> Acyl phosphatidylglycerol (n-C18:0) + sn-glycero-3-phosphoglycerol(1-)  (cytosol)
   Genes: KMAFMOPC_00293

137. Lysophospholipase L2 (acyltransferase, 2-acyl-glycerophosphoethanolamine, n-C18:0)
   2-octadecanoyl-sn-glycero-3-phosphoethanolamine + Phosphatidylglycerol (dioctadecanoyl, n-C18:0) -> Acyl phosphatidylglycerol (n-C18:0) + glycerophosphatidylethanolamine  (cytosol)
   Genes: KMAFMOPC_00293

138. CDP-diacylglycerol synthetase (n-C14:1)
   CTP(4-) + hydron + 1,2-ditetradec-7-enoyl-sn-glycerol 3-phosphate -> CDP-1,2-ditetradec-7-enoylglycerol + diphosphate(3-)  (cytosol)
   Genes: KMAFMOPC_04006

139. CDP-Diacylglycerol pyrophostatase (n-C14:1)
   CDP-1,2-ditetradec-7-enoylglycerol + H2O -> cytidine 5'-monophosphate(2-) + 2 hydron + 1,2-ditetradec-7-enoyl-sn-glycerol 3-phosphate  (cytosol)
   Genes: KMAFMOPC_00197

140. Phosphatidate phosphatase (n-C14:1)
   H2O + 1,2-ditetradec-7-enoyl-sn-glycerol 3-phosphate -> 1,2-di-(7Z-tetradecenoyl)-sn-glycerol + phosphate  (cytosol)
   Genes: KMAFMOPC_02856

141. Diacylglycerol kinase (n-C14:1)
   1,2-di-(7Z-tetradecenoyl)-sn-glycerol + ATP(4-) -> ADP(3-) + hydron + 1,2-ditetradec-7-enoyl-sn-glycerol 3-phosphate  (cytosol)
   Genes: KMAFMOPC_00070

142. Enoyl-[acyl-carrier-protein] reductase (NADH) (n-C18:0)
   hydron + NADH(2-) + Trans-octadec-2-enoyl-[acyl-carrier protein] -> NAD(1-) + Octadecanoyl-ACP (n-C18:0ACP)  (cytosol)
   Genes: KMAFMOPC_02845

143. Acyl-(acyl carrier protein):phosphate acyltransferase (C18:0)
   hydron + Octadecanoyl-ACP (n-C18:0ACP) + phosphate -> Acyl carrier protein + Octadecanoyl-phosphate (n-C18:0)  (cytosol)
   Genes: KMAFMOPC_03024 and KMAFMOPC_03028